One subsystem of Path2Models BMID000000140671, a genome-scale metabolic model of Clostridium botulinum (strain Okra / Type B1): 11 reactions and 20 genes.
The model assigns no subsystems; reactions are grouped by the KEGG pathway of their KEGG reaction, so a group may be only a fragment of its pathway. Arrows are two-way because the pipeline did not curate directions.

- H(+) + ATP + flavin mononucleotide ⇌ diphosphate(3-) + FAD in the intracellular. ATP:FMN adenylyltransferase (EC 2.7.7.2), encoded by CLD_2226 or MetaCyc_GCNI_2383_MONOMER.
- 3 H2O + GTP ⇌ 2 H(+) + diphosphate(3-) + formate + 2,5-diamino-4-hydroxy-6-(5-phosphonatoribosylamino)pyrimidine(3-) in the intracellular. GTP 7,8-8,9-dihydrolase (diphosphate-forming) (EC 3.5.4.25), encoded by CLD_1678 or MetaCyc_GCNI_2928_MONOMER.
- H(+) + H2O + 2,5-diamino-4-hydroxy-6-(5-phosphonatoribosylamino)pyrimidine(3-) ⇌ NH4(+) + 5-amino-6-(5-phospho-D-ribosylamino)uracil in the intracellular. 2,5-Diamino-6-hydroxy-4-(5-phosphoribosylamino)-pyrimidine 2-aminohydrolase (EC 3.5.4.26), encoded by CLD_1676 or MetaCyc_GCNI_2930_MONOMER.
- H(+) + 5-amino-6-(5-phospho-D-ribosylamino)uracil + NADPH ⇌ 5-amino-6-(5-phospho-D-ribitylamino)uracil + NADP(+) in the intracellular. 5-amino-6-(5-phosphoribitylamino)uracil:NADP+ 1'-oxidoreductase (EC 1.1.1.193), encoded by CLD_1676 or MetaCyc_GCNI_2930_MONOMER.
- 5-amino-6-(D-ribitylamino)uracil + phosphate ⇌ 5-amino-6-(5-phospho-D-ribitylamino)uracil + H2O in the intracellular. R07280 (EC 3.1.3.-), no gene assigned.
- 2 H(+) + flavin mononucleotide + NADPH ⇌ FMNH2 + NADP(+) in the intracellular. FMNH2:NADP+ oxidoreductase (EC 1.5.1.-, 1.5.1.29, 1.5.1.38, 1.5.1.39), encoded by MetaCyc_GCNI_764_MONOMER or MetaCyc_GCNI_900_MONOMER or MetaCyc_GCNI_1945_MONOMER or MetaCyc_GCNI_3254_MONOMER or MetaCyc_GCNI_3456_MONOMER or MetaCyc_GCNI_3693_MONOMER.
- H(+) + 1-deoxy-L-glycero-tetrulose 4-phosphate + formate ⇌ D-ribulose 5-phosphate(2-) in the intracellular. D-ribulose 5-phosphate formate-lyase (L-3,4-dihydroxybutan-2-one 4-phosphate-forming) (EC 4.1.99.12), encoded by CLD_1623 or CLD_1678 or CLD_3201 or MetaCyc_GCNI_1414_MONOMER or MetaCyc_GCNI_2983_MONOMER.
- H(+) + flavin mononucleotide + ADP ⇌ riboflavin + ATP in the intracellular. ATP:riboflavin 5'-phosphotransferase (EC 2.7.1.26), encoded by CLD_2226 or MetaCyc_GCNI_2383_MONOMER.
- H(+) + riboflavin + 5-amino-6-(D-ribitylamino)uracil ⇌ H(+) + 2 6,7-dimethyl-8-(1-D-ribityl)lumazine in the intracellular. 6,7-Dimethyl-8-(1-D-ribityl)lumazine:6,7-dimethyl-8-(1-D-ribityl)lumazine 2,3-butanediyltransferase (EC 2.5.1.9), encoded by CLD_1677 or MetaCyc_GCNI_2929_MONOMER.
- H(+) + 6,7-dimethyl-8-(1-D-ribityl)lumazine + 2 H2O + phosphate ⇌ H(+) + 1-deoxy-L-glycero-tetrulose 4-phosphate + 5-amino-6-(D-ribitylamino)uracil in the intracellular. 5-amino-6-(D-ribitylamino)uracil butanedionetransferase (EC 2.5.1.78, 2.5.1.9), encoded by CLD_1679 or MetaCyc_GCNI_2927_MONOMER.
- H(+) + CDP + flavin mononucleotide ⇌ riboflavin + CTP(3-) in the intracellular. CTP:riboflavin 5'-phosphotransferase (EC 2.7.1.161), encoded by CLD_2226.

Genes: CLD_1623, CLD_1678, CLD_3201, MetaCyc_GCNI_1414_MONOMER, MetaCyc_GCNI_2983_MONOMER, CLD_2226, MetaCyc_GCNI_2383_MONOMER, MetaCyc_GCNI_2928_MONOMER, CLD_1676, MetaCyc_GCNI_2930_MONOMER, CLD_1679, MetaCyc_GCNI_2927_MONOMER, CLD_1677, MetaCyc_GCNI_2929_MONOMER, MetaCyc_GCNI_764_MONOMER, MetaCyc_GCNI_900_MONOMER, MetaCyc_GCNI_1945_MONOMER, MetaCyc_GCNI_3254_MONOMER, MetaCyc_GCNI_3456_MONOMER, MetaCyc_GCNI_3693_MONOMER

Subsystem: Riboflavin metabolism